AGORA2 Staphylococcus epidermidis NIHLM015: Fatty acid oxidation
Organism: Staphylococcus epidermidis NIHLM015
23 reactions and 18 genes.

reaction | equation | compartment | EC | gene rule | PMID
ACACT2r: acetyl-CoA C-acyltransferase (butanoyl-CoA) (r) | Acetyl-CoA + Butanoyl-CoA <=> 3-Oxohexanoyl-CoA + CoA | cytosol | 2.3.1.16 | HMPREF9978_RS00625 or (WP_002502267.1 or HMPREF9978_RS00625) | -
ACACT3r: acetyl-CoA C-acyltransferase (hexanoyl-CoA) (r) | Acetyl-CoA + Hexanoyl-CoA (n-C6:0CoA) <=> 3-Oxooctanoyl-CoA + CoA | cytosol | 2.3.1.16 | HMPREF9978_RS00625 | -
ACACT4r: acetyl-CoA C-acyltransferase (octanoyl-CoA) (r) | Acetyl-CoA + Octanoyl-CoA (n-C8:0CoA) <=> 3-Oxodecanoyl-CoA + CoA | cytosol | 2.3.1.16 | HMPREF9978_RS00625 | -
ACACT5r: acetyl-CoA C-acyltransferase (decanoyl-CoA) (r) | Acetyl-CoA + Decanoyl-CoA (n-C10:0CoA) <=> 3-Oxododecanoyl-CoA + CoA | cytosol | 2.3.1.16 | HMPREF9978_RS00625 | -
ACACT6r: acetyl-CoA C-acyltransferase (dodecanoyl-CoA) (r) | Acetyl-CoA + Dodecanoyl-CoA (n-C12:0CoA) <=> 3-Oxotetradecanoyl-CoA + CoA | cytosol | 2.3.1.16 | HMPREF9978_RS00625 | -
ACACT7r: acetyl-CoA C-acyltransferase (tetradecanoyl-CoA) (r) | Acetyl-CoA + Tetradecanoyl-CoA (n-C14:0CoA) <=> 3-oxopalmitoyl-CoA(4-) + CoA | cytosol | 2.3.1.16 | HMPREF9978_RS00625 | -
ACAH: O-Acylcarnitine acylhydrolase | H2O + O-Acylcarnitine <=> R total + L-Carnitine + H+ | cytosol | - | HMPREF9978_RS05040 | -
ACCOAC: Acetyl Coenzyme A Carboxylase | Acetyl-CoA + ATP + Bicarbonate => ADP + H+ + Malonyl-CoA + phosphate | cytosol | 6.4.1.2 | HMPREF9978_RS06605 or HMPREF9978_RS06600 | -
MCOATA: Malonyl Coenzyme A-Acp Transacylase | acyl carrier protein + Malonyl-CoA <=> CoA + Malonyl-[acyl-carrier protein] | cytosol | 2.3.1.85 | HMPREF9978_RS08385 or WP_002491398.1 | -
ACOATA: Acetyl Coenzyme A Acp Transacylase | acyl carrier protein + Acetyl-CoA <=> Acetyl-ACP + CoA | cytosol | 2.3.1.38 | HMPREF9978_RS09650 and HMPREF9978_RS09645 | -
FACOAE160: fatty-acid-CoA thioesterase (hexadecanoate) | H2O + Palmitoyl-CoA (n-C16:0CoA) => CoA + H+ + Hexadecanoate (n-C16:0) | cytosol | 3.1.2.2, 3.1.2.22 | WP_002476703.1 | -
FACOAE180: fatty-acid-CoA thioesterase (octadecanoate) | H2O + Stearoyl-CoA (n-C18:0CoA) => CoA + H+ + octadecanoate (n-C18:0) | cytosol | 3.1.2.2 | WP_002476703.1 | -
FACOAE181: fatty-acid-CoA thioesterase (octadecenoate) | H2O + Octadecenoyl-CoA (n-C18:1CoA) => CoA + H+ + octadecenoate (n-C18:1) | cytosol | - | WP_002476703.1 | -
HACLCOAOR: (3S)-3-Hydroxyacyl-CoA:NAD+ oxidoreductase | (S)-3-Hydroxyacyl-CoA + NAD+ <=> 3-Oxoacyl-CoA + H+ + NADH | cytosol | - | WP_002487582.1 or HMPREF9978_RS03255 or HMPREF9978_RS01535 or HMPREF9978_RS00925 | -
HBCOAOR: (S)-3-Hydroxybutanoyl-CoA:NADP+ oxidoreductase | 3-Hydroxybutanoyl-CoA + NADP+ <=> Acetoacetyl-CoA + 2 H+ + NADPH | cytosol | - | WP_002502250.1 or WP_002485988.1 | -
HMR_0350: Palmitoyl Coenzyme A Hydrolase | H2O + alpha-Linolenoyl-CoA => CoA + H+ + alpha-linolenate | cytosol | 3.1.2.2 | WP_002476703.1 | -
HMR_0362: Palmitoyl Coenzyme A Hydrolase | H2O + timnodonyl coenzyme A => CoA + H+ + timnodonic acid C20:5, n-3 | cytosol | 3.1.2.2 | WP_002476703.1 | -
HMR_0378: Palmitoyl Coenzyme A Hydrolase | cervonyl coenzyme A + H2O => CoA + cervonic acid, C22:6 n-3 + H+ | cytosol | 3.1.2.2 | WP_002476703.1 | -
HMR_0398: Palmitoyl Coenzyme A Hydrolase | H2O + linoleic coenzyme A => CoA + H+ + linoleate | cytosol | 3.1.2.2 | WP_002476703.1 | -
HMR_0402: Palmitoyl Coenzyme A Hydrolase | H2O + gamma-linolenoyl-CoA(4-) => CoA + H+ + gamma-linolenate | cytosol | 3.1.2.2 | WP_002476703.1 | -
HMR_0406: Palmitoyl Coenzyme A Hydrolase | dihomo-gamma-linolenyl coenzyme A + H2O => CoA + dihomo-gamma-linolenic acid (n-6) + H+ | cytosol | 3.1.2.2 | WP_002476703.1 | -
HMR_0410: Palmitoyl Coenzyme A Hydrolase | arachidonoyl-CoA(4-) + H2O => arachidonate + CoA + H+ | cytosol | 3.1.2.2 | WP_002476703.1 | -
PCOAAT: Palmitoyl-CoA:retinol O-acyltransferase | O2 + Palmitoyl-CoA (n-C16:0CoA) + All-trans-Retinol => Retinyl Palmitate + CoA + H2O | cytosol | - | WP_002486803.1 or HMPREF9978_RS11095 | -